One subsystem of akk_GCF_018847155.1 (Zhangjyfree/fast-mic-manuscript), a genome-scale metabolic model of an organism or community that the file does not name: 11 reactions and 7 genes.

1. Phosphoenolpyruvate:UDP-N-acetyl-D-glucosamine 1-carboxyvinyl-transferase, EC 2.5.1.7
   Phosphoenolpyruvate + UDP-N-acetylglucosamine => Phosphate + UDP-N-acetylglucosamine enolpyruvate  (cytosol)
   Genes: NZ_CP072024_1_2073

2. UDP-N-acetylmuramate:NADP+ oxidoreductase, EC 1.3.1.98
   H+ + NADH + UDP-N-acetylglucosamine enolpyruvate => NAD + UDP-MurNAc  (cytosol)
   Genes: NZ_CP072024_1_1097

3. UDP-N-acetylmuramate:L-alanine ligase (ADP-forming), EC 6.3.2.8
   ATP + L-Alanine + UDP-MurNAc => Phosphate + H+ + ADP + UDP-N-acetylmuramoyl-L-alanine  (cytosol)
   Genes: NZ_CP072024_1_1074 or NZ_CP072024_1_1097

4. UDP-N-acetylmuramoyl-L-alanine:D-glutamate ligase(ADP-forming), EC 6.3.2.9
   ATP + D-Glutamate + UDP-N-acetylmuramoyl-L-alanine => Phosphate + H+ + ADP + UDP-N-acetylmuramoyl-L-alanyl-D-glutamate  (cytosol)
   Genes: NZ_CP072024_1_1101

5. UDP-N-acetylmuramoyl-L-alanyl-D-glutamate:L-lysine gamma-ligase (ADP-forming), EC 6.3.2.7
   ATP + L-Lysine + UDP-N-acetylmuramoyl-L-alanyl-D-glutamate => Phosphate + H+ + ADP + UDP-N-acetylmuramoyl-L-alanyl-D-glutamyl-L-lysine  (cytosol)
   Genes: NZ_CP072024_1_1104

6. UDP-N-acetylmuramoyl-L-alanyl-D-glutamyl-L-lysine:alanyl-D-alanine ligase (ADP-forming), EC 6.3.2.10
   ATP + Ala-Ala + UDP-N-acetylmuramoyl-L-alanyl-D-glutamyl-L-lysine => Phosphate + H+ + ADP + UDP-N-acetylmuramoyl-L-alanyl-D-glutamyl-L-lysyl-D-alanyl-D-alanine  (cytosol)
   Genes: NZ_CP072024_1_1103

7. UDP-N-acetylmuramoyl-L-alanyl-D-glutamate:L-lysine ligase, EC 6.3.2.7
   ATP + L-Lysine + UDP-N-acetylmuramoyl-L-alanyl-D-glutamate => Phosphate + H+ + ADP + UDP-N-acetylmuramoyl-L-alanyl-gamma-D-glutamyl-L-lysine  (cytosol)
   Genes: NZ_CP072024_1_1104

8. UDP-N-acetylmuramoyl-L-alanyl-D-glutamyl-L-lysine:alanyl-D-alanine, EC 6.3.2.10
   ATP + Ala-Ala + UDP-N-acetylmuramoyl-L-alanyl-gamma-D-glutamyl-L-lysine => Phosphate + H+ + ADP + UDPMurAc(oyl-L-Ala-D-gamma-Glu-L-Lys-D-Ala-D-Ala)  (cytosol)
   Genes: NZ_CP072024_1_1103

9. UDP-N-acetylmuramate:NADP+ oxidoreductase, EC 1.3.1.98
   H+ + NADPH + UDP-N-acetylglucosamine enolpyruvate => NADP + UDP-MurNAc  (cytosol)
   Genes: NZ_CP072024_1_1097

10. D-AlanineD-Alanine ligase (ADP-forming), EC 6.3.2.4
   ATP + 2 D-Alanine => Phosphate + H+ + ADP + Ala-Ala  (cytosol)
   Genes: NZ_CP072024_1_1096

11. UDP-N-acetylmuramoyl-L-alanyl-D-glutamyl-meso-2,6-diaminoheptanedioate:D-alanyl-D-alanine ligase(ADP-forming), EC 6.3.2.10
   ATP + Ala-Ala + UDP-N-acetylmuramoyl-L-alanyl-D-gamma-glutamyl-meso-2-6-diaminopimelate => Phosphate + H+ + ADP + UDP-N-acetylmuramoyl-L-alanyl-D-glutamyl-6-carboxy-L-lysyl-D-alanyl- D-alanine  (cytosol)
   Genes: NZ_CP072024_1_1103

Subsystem: UDP-N-acetylmuramoyl-pentapeptide biosynthesis II (lysine-containing)